AGORA2 Escherichia coli TW09098: Transport, periplasmatic (part 1 of 5)
Organism: Escherichia coli TW09098
1129 reactions.

1. 1,5-Diaminopentane diffusion extracellular to periplasm
   1,5-Diaminopentane [extracellular space] <=> 1,5-Diaminopentane [periplasm]

2. Lysine/Cadaverine antiporter, periplasmatic
   1,5-Diaminopentane [cytosol] + H+ [periplasm] + L-lysine [periplasm] <=> 1,5-Diaminopentane [periplasm] + H+ [cytosol] + L-lysine [cytosol]

3. L-lysine reversible transport via proton symport, periplasmatic
   H+ [periplasm] + L-lysine [periplasm] <=> H+ [cytosol] + L-lysine [cytosol]

4. L-lysine transport out via proton antiport (cytoplasm to extracellular), periplasmatic
   H+ [periplasm] + L-lysine [cytosol] => H+ [cytosol] + L-lysine [periplasm]

5. L-lysine diffusion extracellular to periplasm
   L-lysine [extracellular space] <=> L-lysine [periplasm]

6. 1,5-Diaminopentane (cadaverine) export, periplasmatic
   1,5-Diaminopentane [cytosol] => 1,5-Diaminopentane [periplasm]

7. 1-hydroxy S-ibuprofen-glucuronide diffusion extracellular to periplasm
   1-hydroxy S-ibuprofen-glucuronide [extracellular space] <=> 1-hydroxy S-ibuprofen-glucuronide [periplasm]

8. Glucuronate transport in via proton symport (in),1-hydroxy S-ibuprofen-glucuronide, periplasmatic
   1-hydroxy S-ibuprofen-glucuronide [periplasm] + H+ [periplasm] => 1-hydroxy S-ibuprofen-glucuronide [cytosol] + H+ [cytosol]

9. beta-glucuronidase reaction product export,1-hydroxy S-ibuprofen, periplasmatic
   1-hydroxy S-ibuprofen [cytosol] => 1-hydroxy S-ibuprofen [periplasm]

10. 1-hydroxy S-ibuprofen diffusion extracellular to periplasm
   1-hydroxy S-ibuprofen [extracellular space] <=> 1-hydroxy S-ibuprofen [periplasm]

11. 1-OH-midazolam-glucuronide diffusion extracellular to periplasm
   1-OH-midazolam-glucuronide [extracellular space] <=> 1-OH-midazolam-glucuronide [periplasm]

12. Glucuronate transport in via proton symport 1-OH-midazolam-glucuronide, periplasmatic
   1-OH-midazolam-glucuronide [periplasm] + H+ [periplasm] => 1-OH-midazolam-glucuronide [cytosol] + H+ [cytosol]

13. beta-glucuronidase reaction product export 1-OH-midazolam, periplasmatic
   1-OH-midazolam [cytosol] => 1-OH-midazolam [periplasm]

14. 1-OH-midazolam diffusion extracellular to periplasm
   1-OH-midazolam [extracellular space] <=> 1-OH-midazolam [periplasm]

15. 2-Dehydro-3-deoxy-D-gluconate diffusion extracellular to periplasm
   2-Dehydro-3-deoxy-D-gluconate [extracellular space] <=> 2-Dehydro-3-deoxy-D-gluconate [periplasm]

16. 2-dehydro-3-deoxy-D-gluconate transport via proton symport, reversible, periplasmatic
   2-Dehydro-3-deoxy-D-gluconate [periplasm] + H+ [periplasm] <=> 2-Dehydro-3-deoxy-D-gluconate [cytosol] + H+ [cytosol]

17. 2-Demethylmenaquinone 8 diffusion extracellular to periplasm
   2-Demethylmenaquinone 8 [extracellular space] <=> 2-Demethylmenaquinone 8 [periplasm]

18. 2-Demethylmenaquinone 8 uptake via ABC transporter, periplasmatic
   2-Demethylmenaquinone 8 [periplasm] + ATP [cytosol] + H2O [cytosol] => 2-Demethylmenaquinone 8 [cytosol] + ADP [cytosol] + H+ [cytosol] + phosphate [cytosol]

19. 2-hydroxy-atorvastatin-acyl-glucuronide diffusion extracellular to periplasm
   2-hydroxy-atorvastatin-acyl-glucuronide [extracellular space] <=> 2-hydroxy-atorvastatin-acyl-glucuronide [periplasm]

20. Glucuronate transport in via proton symport 2-hydroxy-atorvastatin-acyl-glucuronide, periplasmatic
   2-hydroxy-atorvastatin-acyl-glucuronide [periplasm] + H+ [periplasm] => 2-hydroxy-atorvastatin-acyl-glucuronide [cytosol] + H+ [cytosol]

21. beta-glucuronidase reaction product export 2-hydroxy-atorvastatin-acid / ortho-hydroxy-atorvastatin acid, periplasmatic
   2-hydroxy-atorvastatin-acid / ortho-hydroxy-atorvastatin acid [cytosol] => 2-hydroxy-atorvastatin-acid / ortho-hydroxy-atorvastatin acid [periplasm]

22. 2-hydroxy-atorvastatin-acid / ortho-hydroxy-atorvastatin acid diffusion extracellular to periplasm
   2-hydroxy-atorvastatin-acid / ortho-hydroxy-atorvastatin acid [extracellular space] <=> 2-hydroxy-atorvastatin-acid / ortho-hydroxy-atorvastatin acid [periplasm]

23. 2-hydroxy-atorvastatin-lactone-glucuronide diffusion extracellular to periplasm
   2-hydroxy-atorvastatin-lactone-glucuronide [extracellular space] <=> 2-hydroxy-atorvastatin-lactone-glucuronide [periplasm]

24. Glucuronate transport in via proton symport 2-hydroxy-atorvastatin-lactone-glucuronide, periplasmatic
   2-hydroxy-atorvastatin-lactone-glucuronide [periplasm] + H+ [periplasm] => 2-hydroxy-atorvastatin-lactone-glucuronide [cytosol] + H+ [cytosol]

25. beta-glucuronidase reaction product export 2-hydroxy-atorvastatin-lactone / ortho-hydroxy-atorvastatin lactone, periplasmatic
   2-hydroxy-atorvastatin-lactone / ortho-hydroxy-atorvastatin lactone [cytosol] => 2-hydroxy-atorvastatin-lactone / ortho-hydroxy-atorvastatin lactone [periplasm]

26. 2-hydroxy-atorvastatin-lactone / ortho-hydroxy-atorvastatin lactone diffusion extracellular to periplasm
   2-hydroxy-atorvastatin-lactone / ortho-hydroxy-atorvastatin lactone [extracellular space] <=> 2-hydroxy-atorvastatin-lactone / ortho-hydroxy-atorvastatin lactone [periplasm]

27. 2-hydroxy S-ibuprofen-glucuronide diffusion extracellular to periplasm
   2-hydroxy S-ibuprofen-glucuronide [extracellular space] <=> 2-hydroxy S-ibuprofen-glucuronide [periplasm]

28. Glucuronate transport in via proton symport (in),2-hydroxy S-ibuprofen-glucuronide, periplasmatic
   2-hydroxy S-ibuprofen-glucuronide [periplasm] + H+ [periplasm] => 2-hydroxy S-ibuprofen-glucuronide [cytosol] + H+ [cytosol]

29. beta-glucuronidase reaction product export,2-hydroxy-S-ibuprofen, periplasmatic
   2-hydroxy-S-ibuprofen [cytosol] => 2-hydroxy-S-ibuprofen [periplasm]

30. 2-hydroxy-S-ibuprofen diffusion extracellular to periplasm
   2-hydroxy-S-ibuprofen [extracellular space] <=> 2-hydroxy-S-ibuprofen [periplasm]

31. 2-Oxobutanoate diffusion extracellular to periplasm
   2-Oxobutanoate [extracellular space] <=> 2-Oxobutanoate [periplasm]

32. 2-Oxobutanoate transport via proton symport, reversible, periplasmatic
   2-Oxobutanoate [periplasm] + H+ [periplasm] <=> 2-Oxobutanoate [cytosol] + H+ [cytosol]

33. 2-Hydroxy Carbamazepine Glucuronide diffusion extracellular to periplasm
   2-Hydroxy Carbamazepine Glucuronide [extracellular space] <=> 2-Hydroxy Carbamazepine Glucuronide [periplasm]

34. Glucuronate transport in via proton symport 2-Hydroxy Carbamazepine Glucuronide, periplasmatic
   2-Hydroxy Carbamazepine Glucuronide [periplasm] + H+ [periplasm] => 2-Hydroxy Carbamazepine Glucuronide [cytosol] + H+ [cytosol]

35. beta-glucuronidase reaction product export 2-Hydroxycarbamazepine, periplasmatic
   2-Hydroxycarbamazepine [cytosol] => 2-Hydroxycarbamazepine [periplasm]

36. 2-Hydroxycarbamazepine diffusion extracellular to periplasm
   2-Hydroxycarbamazepine [extracellular space] <=> 2-Hydroxycarbamazepine [periplasm]

37. 2-Hydroxymetronidazole Glucuronide diffusion extracellular to periplasm
   2-Hydroxymetronidazole Glucuronide [extracellular space] <=> 2-Hydroxymetronidazole Glucuronide [periplasm]

38. Glucuronate transport in via proton symport 2-Hydroxymetronidazole Glucuronide, periplasmatic
   2-Hydroxymetronidazole Glucuronide [periplasm] + H+ [periplasm] => 2-Hydroxymetronidazole Glucuronide [cytosol] + H+ [cytosol]

39. beta-glucuronidase reaction product export 2-Hydroxymetronidazole, periplasmatic
   2-Hydroxymetronidazole [cytosol] => 2-Hydroxymetronidazole [periplasm]

40. 2-Hydroxymetronidazole diffusion extracellular to periplasm
   2-Hydroxymetronidazole [extracellular space] <=> 2-Hydroxymetronidazole [periplasm]

41. L-dopa diffusion extracellular to periplasm
   L-dopa [extracellular space] <=> L-dopa [periplasm]

42. L-Dopa/Dopamine antiport, periplasmatic
   L-dopa [periplasm] + Dopamine [cytosol] <=> L-dopa [cytosol] + Dopamine [periplasm]

43. Dopamine diffusion extracellular to periplasm
   Dopamine [extracellular space] <=> Dopamine [periplasm]

44. 3-hydroxy S-ibuprofen-glucuronide diffusion extracellular to periplasm
   3-hydroxy S-ibuprofen-glucuronide [extracellular space] <=> 3-hydroxy S-ibuprofen-glucuronide [periplasm]

45. Glucuronate transport in via proton symport (in),3-hydroxy S-ibuprofen-glucuronide, periplasmatic
   3-hydroxy S-ibuprofen-glucuronide [periplasm] + H+ [periplasm] => 3-hydroxy S-ibuprofen-glucuronide [cytosol] + H+ [cytosol]

46. beta-glucuronidase reaction product export,3-hydroxy S-ibuprofen, periplasmatic
   3-hydroxy S-ibuprofen [cytosol] => 3-hydroxy S-ibuprofen [periplasm]

47. 3-hydroxy S-ibuprofen diffusion extracellular to periplasm
   3-hydroxy S-ibuprofen [extracellular space] <=> 3-hydroxy S-ibuprofen [periplasm]

48. beta-glucuronidase reaction product export 3-methoxy-acetaminophen, periplasmatic
   3-methoxy-acetaminophen [cytosol] => 3-methoxy-acetaminophen [periplasm]

49. 3-methoxy-acetaminophen diffusion extracellular to periplasm
   3-methoxy-acetaminophen [extracellular space] <=> 3-methoxy-acetaminophen [periplasm]

50. 3-Hydroxy Carbamazepine Glucuronide diffusion extracellular to periplasm
   3-Hydroxy Carbamazepine Glucuronide [extracellular space] <=> 3-Hydroxy Carbamazepine Glucuronide [periplasm]

51. Glucuronate transport in via proton symport 3-Hydroxy Carbamazepine Glucuronide, periplasmatic
   3-Hydroxy Carbamazepine Glucuronide [periplasm] + H+ [periplasm] => 3-Hydroxy Carbamazepine Glucuronide [cytosol] + H+ [cytosol]

52. beta-glucuronidase reaction product export 3-Hydroxycarbamazepine, periplasmatic
   3-Hydroxycarbamazepine [cytosol] => 3-Hydroxycarbamazepine [periplasm]

53. 3-Hydroxycarbamazepine diffusion extracellular to periplasm
   3-Hydroxycarbamazepine [extracellular space] <=> 3-Hydroxycarbamazepine [periplasm]

54. 3-Hydroxydesloratadine Glucuronide diffusion extracellular to periplasm
   3-Hydroxydesloratadine Glucuronide [extracellular space] <=> 3-Hydroxydesloratadine Glucuronide [periplasm]

55. Glucuronate transport in via proton symport 3-Hydroxydesloratadine Glucuronide, periplasmatic
   3-Hydroxydesloratadine Glucuronide [periplasm] + H+ [periplasm] => 3-Hydroxydesloratadine Glucuronide [cytosol] + H+ [cytosol]

56. beta-glucuronidase reaction product export 3-Hydroxydesloratadine, periplasmatic
   3-Hydroxydesloratadine [cytosol] => 3-Hydroxydesloratadine [periplasm]

57. 3-Hydroxydesloratadine diffusion extracellular to periplasm
   3-Hydroxydesloratadine [extracellular space] <=> 3-Hydroxydesloratadine [periplasm]

58. 3-Hydroxy N-Desethylamiodarone Glucuronide (3-Hydroxy_MDEA_Glc) (M15) diffusion extracellular to periplasm
   3-Hydroxy N-Desethylamiodarone Glucuronide (3-Hydroxy_MDEA_Glc) (M15) [extracellular space] <=> 3-Hydroxy N-Desethylamiodarone Glucuronide (3-Hydroxy_MDEA_Glc) (M15) [periplasm]

59. Glucuronate transport in via proton symport 3-Hydroxy N-Desethylamiodarone Glucuronide (3-Hydroxy_MDEA_Glc) (M15), periplasmatic
   3-Hydroxy N-Desethylamiodarone Glucuronide (3-Hydroxy_MDEA_Glc) (M15) [periplasm] + H+ [periplasm] => 3-Hydroxy N-Desethylamiodarone Glucuronide (3-Hydroxy_MDEA_Glc) (M15) [cytosol] + H+ [cytosol]

60. beta-glucuronidase reaction product export 3-Hydroxy N-Desethylamiodarone (3-Hydroxy_MDEA) (M8), periplasmatic
   3-Hydroxy N-Desethylamiodarone (3-Hydroxy_MDEA) (M8) [cytosol] => 3-Hydroxy N-Desethylamiodarone (3-Hydroxy_MDEA) (M8) [periplasm]

61. 3-Hydroxy N-Desethylamiodarone (3-Hydroxy_MDEA) (M8) diffusion extracellular to periplasm
   3-Hydroxy N-Desethylamiodarone (3-Hydroxy_MDEA) (M8) [extracellular space] <=> 3-Hydroxy N-Desethylamiodarone (3-Hydroxy_MDEA) (M8) [periplasm]

62. 3-Hydroxymorphinan O-Glucuronide diffusion extracellular to periplasm
   3-Hydroxymorphinan O-Glucuronide [extracellular space] <=> 3-Hydroxymorphinan O-Glucuronide [periplasm]

63. Glucuronate transport in via proton symport 3-Hydroxymorphinan O-Glucuronide, periplasmatic
   3-Hydroxymorphinan O-Glucuronide [periplasm] + H+ [periplasm] => 3-Hydroxymorphinan O-Glucuronide [cytosol] + H+ [cytosol]

64. beta-glucuronidase reaction product export 3-Hydroxymorphinan, periplasmatic
   3-Hydroxymorphinan [cytosol] => 3-Hydroxymorphinan [periplasm]

65. 3-Hydroxymorphinan diffusion extracellular to periplasm
   3-Hydroxymorphinan [extracellular space] <=> 3-Hydroxymorphinan [periplasm]

66. 4-Aminobutanoate diffusion extracellular to periplasm
   4-Aminobutanoate [extracellular space] <=> 4-Aminobutanoate [periplasm]

67. 4-aminobutyrate reversible transport in via proton symport, irreversible, periplasmatic
   4-Aminobutanoate [periplasm] + H+ [periplasm] => 4-Aminobutanoate [cytosol] + H+ [cytosol]

68. 4-aminobutyrate/glutamate antiport, periplasmatic
   4-Aminobutanoate [cytosol] + L-glutamate [periplasm] <=> 4-Aminobutanoate [periplasm] + L-glutamate [cytosol]

69. 4-Aminobenzoate diffusion extracellular to periplasm
   4-Aminobenzoate [extracellular space] <=> 4-Aminobenzoate [periplasm]

70. 4-aminobenzoic acid transport via proton symport, periplasmatic
   4-Aminobenzoate [periplasm] + H+ [periplasm] => 4-Aminobenzoate [cytosol] + H+ [cytosol]

71. 4-Dehydroxytempol 1-O-Glucuronide diffusion extracellular to periplasm
   4-Dehydroxytempol 1-O-Glucuronide [extracellular space] <=> 4-Dehydroxytempol 1-O-Glucuronide [periplasm]

72. Glucuronate transport in via proton symport 4-Dehydroxytempol 1-O-Glucuronide, periplasmatic
   4-Dehydroxytempol 1-O-Glucuronide [periplasm] + H+ [periplasm] => 4-Dehydroxytempol 1-O-Glucuronide [cytosol] + H+ [cytosol]

73. beta-glucuronidase reaction product export 4-Dehydroxytempol, periplasmatic
   4-Dehydroxytempol [cytosol] => 4-Dehydroxytempol [periplasm]

74. 4-Dehydroxytempol diffusion extracellular to periplasm
   4-Dehydroxytempol [extracellular space] <=> 4-Dehydroxytempol [periplasm]

75. 4-OH-midazolam-glucuronide diffusion extracellular to periplasm
   4-OH-midazolam-glucuronide [extracellular space] <=> 4-OH-midazolam-glucuronide [periplasm]

76. Glucuronate transport in via proton symport 4-OH-midazolam-glucuronide, periplasmatic
   4-OH-midazolam-glucuronide [periplasm] + H+ [periplasm] => 4-OH-midazolam-glucuronide [cytosol] + H+ [cytosol]

77. beta-glucuronidase reaction product export 4-OH-midazolam, periplasmatic
   4-OH-midazolam [cytosol] => 4-OH-midazolam [periplasm]

78. 4-OH-midazolam diffusion extracellular to periplasm
   4-OH-midazolam [extracellular space] <=> 4-OH-midazolam [periplasm]

79. 4-Hydroxydiclofenac Glucuronide diffusion extracellular to periplasm
   4-Hydroxydiclofenac Glucuronide [extracellular space] <=> 4-Hydroxydiclofenac Glucuronide [periplasm]

80. Glucuronate transport in via proton symport 4-Hydroxydiclofenac Glucuronide, periplasmatic
   4-Hydroxydiclofenac Glucuronide [periplasm] + H+ [periplasm] => 4-Hydroxydiclofenac Glucuronide [cytosol] + H+ [cytosol]

81. beta-glucuronidase reaction product export 4-Hydroxydiclofenac, periplasmatic
   4-Hydroxydiclofenac [cytosol] => 4-Hydroxydiclofenac [periplasm]

82. 4-Hydroxydiclofenac diffusion extracellular to periplasm
   4-Hydroxydiclofenac [extracellular space] <=> 4-Hydroxydiclofenac [periplasm]

83. 4-Hydroxybenzyl Ketoprofen Glucuronide diffusion extracellular to periplasm
   4-Hydroxybenzyl Ketoprofen Glucuronide [extracellular space] <=> 4-Hydroxybenzyl Ketoprofen Glucuronide [periplasm]

84. Glucuronate transport in via proton symport 4-Hydroxybenzyl Ketoprofen Glucuronide, periplasmatic
   4-Hydroxybenzyl Ketoprofen Glucuronide [periplasm] + H+ [periplasm] => 4-Hydroxybenzyl Ketoprofen Glucuronide [cytosol] + H+ [cytosol]

85. beta-glucuronidase reaction product export 4-Hydroxybenzyl Ketoprofen, periplasmatic
   4-Hydroxybenzyl Ketoprofen [cytosol] => 4-Hydroxybenzyl Ketoprofen [periplasm]

86. 4-Hydroxybenzyl Ketoprofen diffusion extracellular to periplasm
   4-Hydroxybenzyl Ketoprofen [extracellular space] <=> 4-Hydroxybenzyl Ketoprofen [periplasm]

87. 4-Hydroxy Levamisole Glucuronide diffusion extracellular to periplasm
   4-Hydroxy Levamisole Glucuronide [extracellular space] <=> 4-Hydroxy Levamisole Glucuronide [periplasm]

88. Glucuronate transport in via proton symport 4-Hydroxy Levamisole Glucuronide, periplasmatic
   4-Hydroxy Levamisole Glucuronide [periplasm] + H+ [periplasm] => 4-Hydroxy Levamisole Glucuronide [cytosol] + H+ [cytosol]

89. beta-glucuronidase reaction product export 4-Hydroxy Levamisole (M1), periplasmatic
   4-Hydroxy Levamisole (M1) [cytosol] => 4-Hydroxy Levamisole (M1) [periplasm]

90. 4-Hydroxy Levamisole (M1) diffusion extracellular to periplasm
   4-Hydroxy Levamisole (M1) [extracellular space] <=> 4-Hydroxy Levamisole (M1) [periplasm]

91. 4-Hydroxymethamphetamine Glucuronide diffusion extracellular to periplasm
   4-Hydroxymethamphetamine Glucuronide [extracellular space] <=> 4-Hydroxymethamphetamine Glucuronide [periplasm]

92. Glucuronate transport in via proton symport 4-Hydroxymethamphetamine Glucuronide, periplasmatic
   4-Hydroxymethamphetamine Glucuronide [periplasm] + H+ [periplasm] => 4-Hydroxymethamphetamine Glucuronide [cytosol] + H+ [cytosol]

93. beta-glucuronidase reaction product export 4-Hydroxymethamphetamine, periplasmatic
   4-Hydroxymethamphetamine [cytosol] => 4-Hydroxymethamphetamine [periplasm]

94. 4-Hydroxymethamphetamine diffusion extracellular to periplasm
   4-Hydroxymethamphetamine [extracellular space] <=> 4-Hydroxymethamphetamine [periplasm]

95. 4-Hydroxypropranolol Glucuronide diffusion extracellular to periplasm
   4-Hydroxypropranolol Glucuronide [extracellular space] <=> 4-Hydroxypropranolol Glucuronide [periplasm]

96. Glucuronate transport in via proton symport 4-Hydroxypropranolol Glucuronide, periplasmatic
   4-Hydroxypropranolol Glucuronide [periplasm] + H+ [periplasm] => 4-Hydroxypropranolol Glucuronide [cytosol] + H+ [cytosol]

97. beta-glucuronidase reaction product export 4-Hydroxypropanolol, periplasmatic
   4-Hydroxypropanolol [cytosol] => 4-Hydroxypropanolol [periplasm]

98. 4-Hydroxypropanolol diffusion extracellular to periplasm
   4-Hydroxypropanolol [extracellular space] <=> 4-Hydroxypropanolol [periplasm]

99. 4-Hydroxy Triazolam Glucuronide diffusion extracellular to periplasm
   4-Hydroxy Triazolam Glucuronide [extracellular space] <=> 4-Hydroxy Triazolam Glucuronide [periplasm]

100. Glucuronate transport in via proton symport 4-Hydroxy Triazolam Glucuronide, periplasmatic
   4-Hydroxy Triazolam Glucuronide [periplasm] + H+ [periplasm] => 4-Hydroxy Triazolam Glucuronide [cytosol] + H+ [cytosol]

101. beta-glucuronidase reaction product export 4-Hydroxytriazolam, periplasmatic
   4-Hydroxytriazolam [cytosol] => 4-Hydroxytriazolam [periplasm]

102. 4-Hydroxytriazolam diffusion extracellular to periplasm
   4-Hydroxytriazolam [extracellular space] <=> 4-Hydroxytriazolam [periplasm]

103. 4-Hydroxyvoriconazole Glucuronide diffusion extracellular to periplasm
   4-Hydroxyvoriconazole Glucuronide [extracellular space] <=> 4-Hydroxyvoriconazole Glucuronide [periplasm]

104. Glucuronate transport in via proton symport 4-Hydroxyvoriconazole Glucuronide, periplasmatic
   4-Hydroxyvoriconazole Glucuronide [periplasm] + H+ [periplasm] => 4-Hydroxyvoriconazole Glucuronide [cytosol] + H+ [cytosol]

105. beta-glucuronidase reaction product export 4-Hydroxyvoriconazole, periplasmatic
   4-Hydroxyvoriconazole [cytosol] => 4-Hydroxyvoriconazole [periplasm]

106. 4-Hydroxyvoriconazole diffusion extracellular to periplasm
   4-Hydroxyvoriconazole [extracellular space] <=> 4-Hydroxyvoriconazole [periplasm]

107. 5-aminosalicylic acid (Mesalamine) diffusion extracellular to periplasm
   5-Aminosalicylic Acid (Mesalamine) [extracellular space] <=> 5-Aminosalicylic Acid (Mesalamine) [periplasm]

108. 5-aminosalicylic acid permease, periplasmatic
   5-Aminosalicylic Acid (Mesalamine) [periplasm] <=> 5-Aminosalicylic Acid (Mesalamine) [cytosol]

109. 5-Fluorouracil diffusion extracellular to periplasm
   5-Fluorouracil [extracellular space] <=> 5-Fluorouracil [periplasm]

110. 5-Fluorouracil transport via Faciliated Diffusion, periplasmatic
   5-Fluorouracil [periplasm] <=> 5-Fluorouracil [cytosol]

111. 5-Methyltetrahydrofolate diffusion extracellular to periplasm
   5-Methyltetrahydrofolate [extracellular space] <=> 5-Methyltetrahydrofolate [periplasm]

112. 5-hydroxy-fluvastatin-glucuronide diffusion extracellular to periplasm
   5-hydroxy-fluvastatin-glucuronide [extracellular space] <=> 5-hydroxy-fluvastatin-glucuronide [periplasm]

113. Glucuronate transport in via proton symport 5-hydroxy-fluvastatin-glucuronide, periplasmatic
   5-hydroxy-fluvastatin-glucuronide [periplasm] + H+ [periplasm] => 5-hydroxy-fluvastatin-glucuronide [cytosol] + H+ [cytosol]

114. beta-glucuronidase reaction product export 5-hydroxy-fluvastatin, periplasmatic
   5-hydroxy-fluvastatin [cytosol] => 5-hydroxy-fluvastatin [periplasm]

115. 5-hydroxy-fluvastatin diffusion extracellular to periplasm
   5-hydroxy-fluvastatin [extracellular space] <=> 5-hydroxy-fluvastatin [periplasm]

116. 5-Hydroxy-Sulfapyridine-O-Glucuronide diffusion extracellular to periplasm
   5-Hydroxy-Sulfapyridine-O-Glucuronide [extracellular space] <=> 5-Hydroxy-Sulfapyridine-O-Glucuronide [periplasm]

117. Glucuronate transport in via proton symport 5-Hydroxy-Sulfapyridine-O-Glucuronide, periplasmatic
   5-Hydroxy-Sulfapyridine-O-Glucuronide [periplasm] + H+ [periplasm] => 5-Hydroxy-Sulfapyridine-O-Glucuronide [cytosol] + H+ [cytosol]

118. beta-glucuronidase reaction product export 5-Hydroxy-Sulfapyridine, periplasmatic
   5-Hydroxy-Sulfapyridine [cytosol] => 5-Hydroxy-Sulfapyridine [periplasm]

119. 5-Hydroxy-Sulfapyridine diffusion extracellular to periplasm
   5-Hydroxy-Sulfapyridine [extracellular space] <=> 5-Hydroxy-Sulfapyridine [periplasm]

120. 6-beta-OH-gliclazide-glucuronide diffusion extracellular to periplasm
   6-beta-OH-gliclazide-glucuronide [extracellular space] <=> 6-beta-OH-gliclazide-glucuronide [periplasm]

121. Glucuronate transport in via proton symport 6-beta-OH-gliclazide-glucuronide, periplasmatic
   6-beta-OH-gliclazide-glucuronide [periplasm] + H+ [periplasm] => 6-beta-OH-gliclazide-glucuronide [cytosol] + H+ [cytosol]

122. beta-glucuronidase reaction product export 6-beta-OH-gliclazide, periplasmatic
   6-beta-OH-gliclazide [cytosol] => 6-beta-OH-gliclazide [periplasm]

123. 6-beta-OH-gliclazide diffusion extracellular to periplasm
   6-beta-OH-gliclazide [extracellular space] <=> 6-beta-OH-gliclazide [periplasm]

124. 6-hydroxy-fluvastatin-glucuronide diffusion extracellular to periplasm
   6-hydroxy-fluvastatin-glucuronide [extracellular space] <=> 6-hydroxy-fluvastatin-glucuronide [periplasm]

125. Glucuronate transport in via proton symport 6-hydroxy-fluvastatin-glucuronide, periplasmatic
   6-hydroxy-fluvastatin-glucuronide [periplasm] + H+ [periplasm] => 6-hydroxy-fluvastatin-glucuronide [cytosol] + H+ [cytosol]

126. beta-glucuronidase reaction product export 6-hydroxy-fluvastatin, periplasmatic
   6-hydroxy-fluvastatin [cytosol] => 6-hydroxy-fluvastatin [periplasm]

127. 6-hydroxy-fluvastatin diffusion extracellular to periplasm
   6-hydroxy-fluvastatin [extracellular space] <=> 6-hydroxy-fluvastatin [periplasm]

128. 7-Aminoclonazepam diffusion extracellular to periplasm
   7-Aminoclonazepam [extracellular space] <=> 7-Aminoclonazepam [periplasm]

129. 7-beta-OH-gliclazide-glucuronide diffusion extracellular to periplasm
   7-beta-OH-gliclazide-glucuronide [extracellular space] <=> 7-beta-OH-gliclazide-glucuronide [periplasm]

130. Glucuronate transport in via proton symport (in),7-beta-OH-gliclazide-glucuronide, periplasmatic
   7-beta-OH-gliclazide-glucuronide [periplasm] + H+ [periplasm] => 7-beta-OH-gliclazide-glucuronide [cytosol] + H+ [cytosol]

131. beta-glucuronidase reaction product export,7-beta-OH-gliclazide, periplasmatic
   7-beta-OH-gliclazide [cytosol] => 7-beta-OH-gliclazide [periplasm]

132. 7-beta-OH-gliclazide diffusion extracellular to periplasm
   7-beta-OH-gliclazide [extracellular space] <=> 7-beta-OH-gliclazide [periplasm]

133. 7-Dehydrochenodeoxycholate diffusion extracellular to periplasm
   7-Dehydrochenodeoxycholate [extracellular space] <=> 7-Dehydrochenodeoxycholate [periplasm]

134. 3alpha,12alpha-Dihydroxy-7-oxo-5beta-cholanate diffusion extracellular to periplasm
   3alpha,12alpha-Dihydroxy-7-oxo-5beta-cholanate [extracellular space] <=> 3alpha,12alpha-Dihydroxy-7-oxo-5beta-cholanate [periplasm]

135. Bile acid transport, 7-Dehydrocholate, periplasmatic
   3alpha,12alpha-Dihydroxy-7-oxo-5beta-cholanate [periplasm] + H+ [periplasm] <=> 3alpha,12alpha-Dihydroxy-7-oxo-5beta-cholanate [cytosol] + H+ [cytosol]

136. 7-hydroxy-Efavirenz Glucuronide diffusion extracellular to periplasm
   7-hydroxy-Efavirenz Glucuronide [extracellular space] <=> 7-hydroxy-Efavirenz Glucuronide [periplasm]

137. Glucuronate transport in via proton symport 7-hydroxy-Efavirenz Glucuronide, periplasmatic
   7-hydroxy-Efavirenz Glucuronide [periplasm] + H+ [periplasm] => 7-hydroxy-Efavirenz Glucuronide [cytosol] + H+ [cytosol]

138. beta-glucuronidase reaction product export 7-hydroxy-Efavirenz, periplasmatic
   7-hydroxy-Efavirenz [cytosol] => 7-hydroxy-Efavirenz [periplasm]

139. 7-hydroxy-Efavirenz diffusion extracellular to periplasm
   7-hydroxy-Efavirenz [extracellular space] <=> 7-hydroxy-Efavirenz [periplasm]

140. 8,14-Dihydroxyefavirenz Glucuronide diffusion extracellular to periplasm
   8,14-Dihydroxyefavirenz Glucuronide [extracellular space] <=> 8,14-Dihydroxyefavirenz Glucuronide [periplasm]

141. Glucuronate transport in via proton symport 8 14-Dihydroxyefavirenz Glucuronide, periplasmatic
   8,14-Dihydroxyefavirenz Glucuronide [periplasm] + H+ [periplasm] => 8,14-Dihydroxyefavirenz Glucuronide [cytosol] + H+ [cytosol]

142. beta-glucuronidase reaction product export 8 14-Dihydroxyefavirenz, periplasmatic
   8,14-Dihydroxyefavirenz [cytosol] => 8,14-Dihydroxyefavirenz [periplasm]

143. 8,14-Dihydroxyefavirenz diffusion extracellular to periplasm
   8,14-Dihydroxyefavirenz [extracellular space] <=> 8,14-Dihydroxyefavirenz [periplasm]

144. 8-hydroxy-Efavirenz Glucuronide diffusion extracellular to periplasm
   8-hydroxy-Efavirenz Glucuronide [extracellular space] <=> 8-hydroxy-Efavirenz Glucuronide [periplasm]

145. Glucuronate transport in via proton symport 8-hydroxy-Efavirenz Glucuronide, periplasmatic
   8-hydroxy-Efavirenz Glucuronide [periplasm] + H+ [periplasm] => 8-hydroxy-Efavirenz Glucuronide [cytosol] + H+ [cytosol]

146. beta-glucuronidase reaction product export 8-hydroxy-Efavirenz, periplasmatic
   8-hydroxy-Efavirenz [cytosol] => 8-hydroxy-Efavirenz [periplasm]

147. 8-hydroxy-Efavirenz diffusion extracellular to periplasm
   8-hydroxy-Efavirenz [extracellular space] <=> 8-hydroxy-Efavirenz [periplasm]

148. N-Acetyl-5-Aminosalicylic Acid permease, periplasmatic
   N-Acetyl-5-Aminosalicylic Acid [cytosol] <=> N-Acetyl-5-Aminosalicylic Acid [periplasm]

149. N-Acetyl-5-Aminosalicylic Acid diffusion extracellular to periplasm
   N-Acetyl-5-Aminosalicylic Acid [extracellular space] <=> N-Acetyl-5-Aminosalicylic Acid [periplasm]

150. acetaldehyde diffusion extracellular to periplasm
   Acetaldehyde [extracellular space] <=> Acetaldehyde [periplasm]

151. Acetaldehyde Reversible Transport, periplasmatic
   Acetaldehyde [periplasm] <=> Acetaldehyde [cytosol]

152. N-acetyl-D-glucosamine diffusion extracellular to periplasm
   N-acetyl-D-glucosamine [extracellular space] <=> N-acetyl-D-glucosamine [periplasm]

153. N-Acetyl-D-glucosamine transport via PEP:Pyr PTS, periplasmatic
   N-acetyl-D-glucosamine [periplasm] + Phosphoenolpyruvate [cytosol] => N-acetyl-D-glucosamine 6-phosphate(2-) [cytosol] + Pyruvate [cytosol]

154. N-Acetylisoniazid permease, periplasmatic
   N-Acetylisoniazid [cytosol] <=> N-Acetylisoniazid [periplasm]

155. N-Acetylisoniazid diffusion extracellular to periplasm
   N-Acetylisoniazid [extracellular space] <=> N-Acetylisoniazid [periplasm]

156. Acetaminophen glucuronide diffusion extracellular to periplasm
   Acetaminophen glucuronide [extracellular space] <=> Acetaminophen glucuronide [periplasm]

157. Glucuronate transport in via proton symport Acetaminophen glucuronide, periplasmatic
   Acetaminophen glucuronide [periplasm] + H+ [periplasm] => Acetaminophen glucuronide [cytosol] + H+ [cytosol]

158. Acetaminophen Glucuronide diffusion extracellular to periplasm
   Acetaminophen Glucuronide [extracellular space] <=> Acetaminophen Glucuronide [periplasm]

159. Glucuronate transport in via proton symport Acetaminophen Glucuronide, periplasmatic
   Acetaminophen Glucuronide [periplasm] + H+ [periplasm] => Acetaminophen Glucuronide [cytosol] + H+ [cytosol]

160. beta-glucuronidase reaction product export Acetaminophen, periplasmatic
   acetaminophen/ paracetamol [cytosol] => acetaminophen/ paracetamol [periplasm]

161. acetaminophen/ paracetamol diffusion extracellular to periplasm
   acetaminophen/ paracetamol [extracellular space] <=> acetaminophen/ paracetamol [periplasm]

162. Acetyl 4-Aminobenzoylglycine Glucuronide diffusion extracellular to periplasm
   Acetyl 4-Aminobenzoylglycine Glucuronide [extracellular space] <=> Acetyl 4-Aminobenzoylglycine Glucuronide [periplasm]

163. Glucuronate transport in via proton symport Acetyl 4-Aminobenzoylglycine Glucuronide, periplasmatic
   Acetyl 4-Aminobenzoylglycine Glucuronide [periplasm] + H+ [periplasm] => Acetyl 4-Aminobenzoylglycine Glucuronide [cytosol] + H+ [cytosol]

164. beta-glucuronidase reaction product export Acetyl 4-Aminobenzoylglycine, periplasmatic
   Acetyl 4-Aminobenzoylglycine [cytosol] => Acetyl 4-Aminobenzoylglycine [periplasm]

165. Acetyl 4-Aminobenzoylglycine diffusion extracellular to periplasm
   Acetyl 4-Aminobenzoylglycine [extracellular space] <=> Acetyl 4-Aminobenzoylglycine [periplasm]

166. acetate diffusion extracellular to periplasm
   Acetate [extracellular space] <=> Acetate [periplasm]

167. acetate transporter, periplasmatic
   Acetate [periplasm] <=> Acetate [cytosol]

168. Adenosine diffusion extracellular to periplasm
   Adenosine [extracellular space] <=> Adenosine [periplasm]

169. Adenosine Transport Cnt3, periplasmatic
   Adenosine [periplasm] + H+ [periplasm] <=> Adenosine [cytosol] + H+ [cytosol]

170. Adenosylcobalamin diffusion extracellular to periplasm
   Adenosylcobalamin [extracellular space] <=> Adenosylcobalamin [periplasm]

171. Adenosylcobalamin transport via ABC system, periplasmatic
   Adenosylcobalamin [periplasm] + ATP [cytosol] + H2O [cytosol] => Adenosylcobalamin [cytosol] + ADP [cytosol] + H+ [cytosol] + phosphate [cytosol]

172. Release of B12 by SIMPle Diffusion, periplasmatic
   Adenosylcobalamin [cytosol] => Adenosylcobalamin [periplasm]

173. 2-Oxoglutarate diffusion extracellular to periplasm
   2-Oxoglutarate [extracellular space] <=> 2-Oxoglutarate [periplasm]

174. 2-oxoglutarate reversible transport via symport, periplasmatic
   2-Oxoglutarate [periplasm] + H+ [periplasm] <=> 2-Oxoglutarate [cytosol] + H+ [cytosol]

175. L-alanyl-L-aspartate diffusion extracellular to periplasm
   L-alanyl-L-aspartate [extracellular space] <=> L-alanyl-L-aspartate [periplasm]

176. L-alanyl-L-aspartate transport via ABC system, periplasmatic
   L-alanyl-L-aspartate [periplasm] + ATP [cytosol] + H2O [cytosol] => ADP [cytosol] + L-alanyl-L-aspartate [cytosol] + H+ [cytosol] + phosphate [cytosol]

177. L-alanyl-L-glutamine diffusion extracellular to periplasm
   L-alanyl-L-glutamine [extracellular space] <=> L-alanyl-L-glutamine [periplasm]

178. L-alanyl-L-glutamine transport via ABC system, periplasmatic
   L-alanyl-L-glutamine [periplasm] + ATP [cytosol] + H2O [cytosol] => ADP [cytosol] + L-alanyl-L-glutamine [cytosol] + H+ [cytosol] + phosphate [cytosol]

179. L-alanyl-L-glutamate diffusion extracellular to periplasm
   L-alanyl-L-glutamate [extracellular space] <=> L-alanyl-L-glutamate [periplasm]

180. L-alanyl-L-glutamate transport via ABC system, periplasmatic
   L-alanyl-L-glutamate [periplasm] + ATP [cytosol] + H2O [cytosol] => ADP [cytosol] + L-alanyl-L-glutamate [cytosol] + H+ [cytosol] + phosphate [cytosol]

181. L-alanylglycine diffusion extracellular to periplasm
   L-alanylglycine [extracellular space] <=> L-alanylglycine [periplasm]

182. L-alanylglycine transport via ABC system, periplasmatic
   L-alanylglycine [periplasm] + ATP [cytosol] + H2O [cytosol] => ADP [cytosol] + L-alanylglycine [cytosol] + H+ [cytosol] + phosphate [cytosol]

183. L-alanyl-L-histidine diffusion extracellular to periplasm
   L-alanyl-L-histidine [extracellular space] <=> L-alanyl-L-histidine [periplasm]

184. L-alanyl-L-histidine transport via ABC system, periplasmatic
   L-alanyl-L-histidine [periplasm] + ATP [cytosol] + H2O [cytosol] => ADP [cytosol] + L-alanyl-L-histidine [cytosol] + H+ [cytosol] + phosphate [cytosol]

185. L-alanyl-L-leucine diffusion extracellular to periplasm
   L-alanyl-L-leucine [extracellular space] <=> L-alanyl-L-leucine [periplasm]

186. L-alanyl-L-leucine transport via ABC system, periplasmatic
   L-alanyl-L-leucine [periplasm] + ATP [cytosol] + H2O [cytosol] => ADP [cytosol] + L-alanyl-L-leucine [cytosol] + H+ [cytosol] + phosphate [cytosol]

187. L-alanyl-L-threonine diffusion extracellular to periplasm
   L-alanyl-L-threonine [extracellular space] <=> L-alanyl-L-threonine [periplasm]

188. L-alanyl-L-threonine transport via ABC system, periplasmatic
   L-alanyl-L-threonine [periplasm] + ATP [cytosol] + H2O [cytosol] => ADP [cytosol] + L-alanyl-L-threonine [cytosol] + H+ [cytosol] + phosphate [cytosol]

189. D-alanine diffusion extracellular to periplasm
   D-alanine [extracellular space] <=> D-alanine [periplasm]

190. D-Alanine Transport via Proton Symport, periplasmatic
   D-alanine [periplasm] + H+ [periplasm] <=> D-alanine [cytosol] + H+ [cytosol]

191. L-alanine diffusion extracellular to periplasm
   L-alanine [extracellular space] <=> L-alanine [periplasm]

192. Transport of Alanine via Pat4, periplasmatic
   L-alanine [periplasm] <=> L-alanine [cytosol]

193. L-alanine transport in via proton symport, periplasmatic
   L-alanine [periplasm] + H+ [periplasm] => L-alanine [cytosol] + H+ [cytosol]

194. Allantoin diffusion extracellular to periplasm
   Allantoin [extracellular space] <=> Allantoin [periplasm]

195. Allatoin transport in via proton symport, periplasmatic
   Allantoin [periplasm] + H+ [periplasm] <=> Allantoin [cytosol] + H+ [cytosol]

196. 4-Hydroxyalprazolam Glucuronide diffusion extracellular to periplasm
   4-Hydroxyalprazolam Glucuronide [extracellular space] <=> 4-Hydroxyalprazolam Glucuronide [periplasm]

197. Glucuronate transport in via proton symport 4-Hydroxyalprazolam Glucuronide, periplasmatic
   4-Hydroxyalprazolam Glucuronide [periplasm] + H+ [periplasm] => 4-Hydroxyalprazolam Glucuronide [cytosol] + H+ [cytosol]

198. beta-glucuronidase reaction product export 4-Hydroxyalprazolam, periplasmatic
   4-Hydroxyalprazolam [cytosol] => 4-Hydroxyalprazolam [periplasm]

199. 4-Hydroxyalprazolam diffusion extracellular to periplasm
   4-Hydroxyalprazolam [extracellular space] <=> 4-Hydroxyalprazolam [periplasm]

200. Alpha-Hydroxyalprazolam Glucuronide diffusion extracellular to periplasm
   Alpha-Hydroxyalprazolam Glucuronide [extracellular space] <=> Alpha-Hydroxyalprazolam Glucuronide [periplasm]

201. Glucuronate transport in via proton symport Alpha-Hydroxyalprazolam Glucuronide, periplasmatic
   Alpha-Hydroxyalprazolam Glucuronide [periplasm] + H+ [periplasm] => Alpha-Hydroxyalprazolam Glucuronide [cytosol] + H+ [cytosol]

202. beta-glucuronidase reaction product export Alpha-Hydroxyalprazolam, periplasmatic
   Alpha-Hydroxyalprazolam [cytosol] => Alpha-Hydroxyalprazolam [periplasm]

203. Alpha-Hydroxyalprazolam diffusion extracellular to periplasm
   Alpha-Hydroxyalprazolam [extracellular space] <=> Alpha-Hydroxyalprazolam [periplasm]

204. Desmethylalfentanil Glucuronide (AM14 Glucuronide) diffusion extracellular to periplasm
   Desmethylalfentanil Glucuronide (AM14 Glucuronide) [extracellular space] <=> Desmethylalfentanil Glucuronide (AM14 Glucuronide) [periplasm]

205. Glucuronate transport in via proton symport Desmethylalfentanil Glucuronide (AM14 Glucuronide), periplasmatic
   Desmethylalfentanil Glucuronide (AM14 Glucuronide) [periplasm] + H+ [periplasm] => Desmethylalfentanil Glucuronide (AM14 Glucuronide) [cytosol] + H+ [cytosol]

206. beta-glucuronidase reaction product export Desmethylalfentanil (AM14), periplasmatic
   Desmethylalfentanil (AM14) [cytosol] => Desmethylalfentanil (AM14) [periplasm]

207. Desmethylalfentanil (AM14) diffusion extracellular to periplasm
   Desmethylalfentanil (AM14) [extracellular space] <=> Desmethylalfentanil (AM14) [periplasm]

208. beta-glucuronidase reaction product export AM1c (cyclosporine), periplasmatic
   AM1c (cyclosporine) [cytosol] => AM1c (cyclosporine) [periplasm]

209. AM1c (cyclosporine) diffusion extracellular to periplasm
   AM1c (cyclosporine) [extracellular space] <=> AM1c (cyclosporine) [periplasm]

210. AM1c-glucuronide (cyclosporine) diffusion extracellular to periplasm
   AM1c-glucuronide (cyclosporine) [extracellular space] <=> AM1c-glucuronide (cyclosporine) [periplasm]